lane122s000544_bin.1.s (franciscozorrilla/soil_auxo): Fatty acid synthesis
Organism: an organism or community that the file does not name
4 reactions and 10 genes.
The model file names no subsystems; reactions are grouped by the subsystem or pathway that their identifiers have in BiGG, VMH, KEGG or MetaCyc, so a group may be only a fragment of its pathway.

- Dodecanoyl-ACP (n-C12:0ACP) + 2 H+ + Malonyl-[acyl-carrier protein] + NADPH → Acyl carrier protein + CO2 + H2O + NADP+ + Cis-tetradec-7-enoyl-[acyl-carrier protein] (n-C14:1) in the cytosol. Fatty acid biosynthesis (n-C14:1), encoded by NODE_1_length_2128098_cov_95_834538_421 or (NODE_1_length_2128098_cov_95_834538_421 and NODE_2_length_1020987_cov_112_926153_113).
- Acetyl-CoA + 23 H+ + 8 Malonyl CoA + 16 NADPH → 8 CO2 + 9 CoA + 7 H2O + 16 NADP+ + Octadecanoate (n-C18:0) in the cytosol. B-ketoacyl synthetase (octadecanoate) (EC 2.3.1.41), encoded by (NODE_1_length_2128098_cov_95_834538_234 and NODE_1_length_2128098_cov_95_834538_837 and NODE_2_length_1020987_cov_112_926153_477 and NODE_2_length_1020987_cov_112_926153_478 and NODE_8_length_166281_cov_139_882614_160) or (NODE_1_length_2128098_cov_95_834538_1901 and NODE_1_length_2128098_cov_95_834538_233 and NODE_1_length_2128098_cov_95_834538_234 and NODE_1_length_2128098_cov_95_834538_276 and NODE_2_length_1020987_cov_112_926153_477 and NODE_2_length_1020987_cov_112_926153_478).
- Acetyl-CoA + 22 H+ + 8 Malonyl CoA + 15 NADPH → 8 CO2 + 9 CoA + 7 H2O + 15 NADP+ + Octadecenoate (n-C18:1) in the cytosol. B-ketoacyl synthetase (n-C18:1), encoded by (NODE_1_length_2128098_cov_95_834538_234 and NODE_1_length_2128098_cov_95_834538_837 and NODE_2_length_1020987_cov_112_926153_477 and NODE_2_length_1020987_cov_112_926153_478 and NODE_8_length_166281_cov_139_882614_160) or (NODE_1_length_2128098_cov_95_834538_1901 and NODE_1_length_2128098_cov_95_834538_233 and NODE_1_length_2128098_cov_95_834538_234 and NODE_1_length_2128098_cov_95_834538_276 and NODE_2_length_1020987_cov_112_926153_477 and NODE_2_length_1020987_cov_112_926153_478).
- Acetyl-CoA + 19 H+ + 7 Malonyl CoA + 13 NADPH → 7 CO2 + 8 CoA + 6 H2O + Hexadecenoate (n-C16:1) + 13 NADP+ in the cytosol. B-ketoacyl synthetase (n-C16:1), encoded by (NODE_1_length_2128098_cov_95_834538_234 and NODE_1_length_2128098_cov_95_834538_837 and NODE_2_length_1020987_cov_112_926153_477 and NODE_2_length_1020987_cov_112_926153_478 and NODE_8_length_166281_cov_139_882614_160) or (NODE_1_length_2128098_cov_95_834538_1901 and NODE_1_length_2128098_cov_95_834538_233 and NODE_1_length_2128098_cov_95_834538_234 and NODE_1_length_2128098_cov_95_834538_276 and NODE_2_length_1020987_cov_112_926153_477 and NODE_2_length_1020987_cov_112_926153_478).

Genes: NODE_1_length_2128098_cov_95_834538_421, NODE_2_length_1020987_cov_112_926153_113, NODE_1_length_2128098_cov_95_834538_234, NODE_1_length_2128098_cov_95_834538_837, NODE_2_length_1020987_cov_112_926153_477, NODE_2_length_1020987_cov_112_926153_478, NODE_8_length_166281_cov_139_882614_160, NODE_1_length_2128098_cov_95_834538_1901, NODE_1_length_2128098_cov_95_834538_233, NODE_1_length_2128098_cov_95_834538_276